Penicillin and cephalosporin biosynthesis in Acinetobacter baumannii D1279779
Subsystem of Path2Models BMID000000142394, a genome-scale metabolic model of Acinetobacter baumannii D1279779. It holds 1 reaction and 1 gene.
The model assigns no subsystems; reactions are grouped by the KEGG pathway of their KEGG reaction, so a group may be only a fragment of its pathway. Arrows are two-way because the pipeline did not curate directions.

- H2O + penicillin <-> 6-aminopenicillanic acid zwitterion + fatty acid anion in the intracellular. Penicillin amidohydrolase (EC 3.5.1.11), encoded by ABD1_18740. KEGG R02170.